Path2Models BMID000000141624: Riboflavin metabolism
Organism: Caldivirga maquilingensis (strain ATCC 700844 / DSM 13496 / JCM 10307 / IC-167)
5 reactions and 3 genes.
The model assigns no subsystems; reactions are grouped by the KEGG pathway of their KEGG reaction, so a group may be only a fragment of its pathway. Arrows are two-way because the pipeline did not curate directions.

reaction | equation | compartment | EC | gene rule | PMID
CTP:riboflavin 5'-phosphotransferase | H(+) + CDP + flavin mononucleotide <=> riboflavin + CTP(3-) | intracellular | 2.7.1.161 | CMAQ_RS06290 | -
ATP:riboflavin 5'-phosphotransferase | H(+) + flavin mononucleotide + ADP <=> riboflavin + ATP | intracellular | 2.7.1.26 | CMAQ_RS06290 | -
2,5-diamino-6-(5-phospho-D-ribitylamino)pyrimidin-4(3H)-one:NAD+ 1'-oxidoreductase | H(+) + NADH(2-) + 2,5-diamino-4-hydroxy-6-(5-phosphonatoribosylamino)pyrimidine(3-) <=> 2,5-diamino-6-(1-D-ribitylamino)pyrimidin-4(3H)-one 5'-phosphate + NAD(+) | intracellular | 1.1.1.302 | CMAQ_RS10100 | -
2,5-diamino-6-(5-phospho-D-ribitylamino)pyrimidin-4(3H)-one:NADP+ 1'-oxidoreductase | H(+) + NADPH + 2,5-diamino-4-hydroxy-6-(5-phosphonatoribosylamino)pyrimidine(3-) <=> 2,5-diamino-6-(1-D-ribitylamino)pyrimidin-4(3H)-one 5'-phosphate + NADP(+) | intracellular | 1.1.1.302 | CMAQ_RS10100 | -
ATP:FMN adenylyltransferase | H(+) + ATP + flavin mononucleotide <=> diphosphate(3-) + FAD | intracellular | 2.7.7.2 | CMAQ_RS06400 | -

Genes: CMAQ_RS06290, CMAQ_RS10100, CMAQ_RS06400